853.268 (emmamglass/ProbioticsAndWomensHealth): Propanoate metabolism
Organism: Faecalibacterium prausnitzii
7 reactions and 8 genes.
The model file names no subsystems; reactions are grouped by the subsystem or pathway that their identifiers have in BiGG, VMH, KEGG or MetaCyc, so a group may be only a fragment of its pathway.
The model names genes by KEGG entries, such as fpra:CG447_01860. These are probably homologs, not this organism's own genes.

- Glycerone-phosphate -> 2-Oxopropanal + Phosphate in the cytosol. Glycerone-Phosphate Phosphate-Lyase (Methylglyoxal-Forming) (EC 4.2.3.3), encoded by fpra:CG447_01860 or fpr:FP2_15990.
- Pyruvate + Malonyl-CoA <-> Acetyl-CoA + Oxaloacetate in the cytosol. Malonyl-Coa:Pyruvate Carboxytransferase (EC 2.1.3.1), encoded by aaci:ASQ49_00820.
- Propionate + ATP <-> Propionyl phosphate + ADP in the cytosol. ATP:propanoate phosphotransferase (EC 2.7.2.1, 2.7.2.15), encoded by fpra:CG447_10445.
- Phosphate + Propionyl-CoA <-> CoA + Propionyl phosphate in the cytosol. PTAALT-RXN (EC 2.3.1.-, 2.3.1.222, 2.3.1.8), encoded by fpra:CG447_14580.
- 2-Oxobutyrate + CoA + 2 Oxidizedferredoxin <-> Propionyl-CoA + CO2 + H+ + 2 Reducedferredoxin in the cytosol. 2-oxobutanoate:ferredoxin 2-oxidoreductase (CoA-propanoylating) (EC 1.2.7.1, 1.2.7.2), encoded by ddt:AAY81_05200.
- CoA + 2-Oxobutyrate <-> Formate + Propionyl-CoA in the cytosol. 2-Oxobutanoate formate lyase (EC 2.3.1.-, 2.3.1.54), encoded by fpra:CG447_11900.
- 1,2-Propanediol + NAD <-> L-Lactaldehyde + NADH + H+ in the cytosol. Propane-1,2-diol:NAD+ oxidoreductase (EC 1.1.1.77), encoded by fpr:FP2_03020.